One subsystem of Model Exported from COBRA Toolbox (emilpaulitz/PCM), a genome-scale metabolic model of Arabidopsis thaliana: 31 reactions and 53 genes.

- (2S)-2-[5-amino-1-(5-O-phosphonato-beta-D-ribosyl)imidazole-4-carboxamido]succinate => Fumarate + 5-amino-1-(5-phospho-D-ribosyl)imidazole-4-carboxamide in the chloroplast. 1-(5'-phosphoribosyl)-5-amino-4-(N-succinocarboxamide)-imidazole AMP-lyase (EC 4.3.2.2), no gene assigned. Rhea 23920, 23921; KEGG R04559; MetaNetX MNXR189171.
- Adenosine 5-triphosphate + Formate + 5-phosphoribosylglycineamide => Adenosine 5-diphosphate + Orthophosphate + H+, proton + 5-phosphoribosyl-formylglycinamide in the chloroplast. formate:N1-(5-phospho-beta-D-ribosyl)glycinamide ligase (ADP-forming) (EC 6.3.1.21), encoded by GRMZM2G155626_T01.CDS. Rhea 24829, 24830; KEGG R06974; MetaNetX MNXR166374. Evidence and GPR from Uniprot or BRENDA
- Adenosine 5-triphosphate + Adenosine 5-monophosphate <=> 2 Adenosine 5-diphosphate in the chloroplast. ATP:AMP phosphotransferase (EC 2.7.4.3), encoded by T459_24499. Rhea 12973, 12974; KEGG R00127; MetaNetX MNXR95450.
- Adenosine 5-triphosphate + H+, proton + IDP <=> Adenosine 5-diphosphate + ITP in the chloroplast. ATP:IDP phosphotransferase (EC 2.7.4.6), encoded by T459_10030 or T459_17786 or lcl_AYRZ02000001.1_prot_PHT92251.1_133 or lcl_AYRZ02000001.1_prot_PHT96056.1_3938. Rhea 30347, 30348; KEGG R00722; MetaNetX MNXR189751.
- Adenosine 5-triphosphate + GMP <=> Adenosine 5-diphosphate + Guanosine diphosphate + 2 H+, proton in the chloroplast. ATP:GMP phosphotransferase (EC 2.7.4.8), encoded by AT3G06200. Rhea 20780, 20781; KEGG R00332; MetaNetX MNXR188119. Imported from aragem model, gpr from Uniprot
- Adenosine 5-diphosphate + Thioredoxin => H2O, water + dADP + Thioredoxin disulfide in the chloroplast. 2'-deoxyadenosine 5'-diphosphate:oxidized-thioredoxin 2'-oxidoreductase (EC 1.17.4.1), no gene assigned. KEGG R02017; MetaNetX MNXR146315. Evidence and GPR from Uniprot or BRENDA
- Diphosphate, Pyrophosphate + Glutamate + 5-phospho-beta-D-ribosylaminium <=> H2O, water + Glutamine + 5-Phosphoribosyl 1-pyrophosphate in the chloroplast. 5-phosphoribosylamine:diphosphate phospho-alpha-D-ribosyltransferase (glutamate-amidating) (EC 2.4.2.14), encoded by T459_03148 or lcl_AYRZ02000006.1_prot_PHT78426.1_852. Rhea 14905, 14906; KEGG R01072; MetaNetX MNXR188137.
- H2O, water + Inosine 5-Monophosphate <=> 5-Formamidoimidazole-4-carboxamide ribotide in the chloroplast. IMP 1,2-hydrolase (decyclizing) (EC 3.5.4.10), encoded by lcl_AYRZ02000001.1_prot_PHT93336.1_1218. Rhea 18445, 18446; KEGG R01127; MetaNetX MNXR188247.
- H2O, water + Adenosine 5-triphosphate => Diphosphate, Pyrophosphate + Adenosine 5-monophosphate + H+, proton in the chloroplast. ATP pyrophosphohydrolase (EC 3.1.4.1, 3.6.1.8, 3.6.1.9), no gene assigned. Rhea 14245, 14246; KEGG R00087; MetaNetX MNXR145807.
- Diphosphate, Pyrophosphate + Adenosine 5-monophosphate <=> 5-Phosphoribosyl 1-pyrophosphate + Adenine in the chloroplast. AMP:diphosphate phospho-D-ribosyltransferase (EC 2.4.2.7), encoded by APT1. Rhea 16609, 16610; KEGG R00190; MetaNetX MNXR190607.
- H2O, water + Adenosine 5-monophosphate => Orthophosphate + Adenosine in the chloroplast. adenosine 5'-monophosphate phosphohydrolase (EC 3.1.3.5), encoded by GRMZM2G044819_T01.CDS or GRMZM2G044819_T02.CDS or GRMZM2G044819_T03.CDS. Rhea 29375, 29376; KEGG R00183; MetaNetX MNXR188533. Evidence and GPR from Uniprot or BRENDA
- Adenosine 5-triphosphate + Adenosine => Adenosine 5-diphosphate + Adenosine 5-monophosphate + H+, proton in the chloroplast. ATP:adenosine 5'-phosphotransferase (EC 2.7.1.20), encoded by GRMZM2G144245_T01.CDS or GRMZM2G051842_T01.CDS or GRMZM2G171400_T01.CDS or GRMZM2G473104_T01.CDS or GRMZM2G072091_T01.CDS or GRMZM2G121128_T01.CDS or GRMZM2G051842_T02.CDS. Rhea 20824, 20825; KEGG R00185; MetaNetX MNXR190585. Evidence and GPR from Uniprot or BRENDA
- H2O, water + Adenosine 5-monophosphate + H+, proton => Ammonia + Inosine 5-Monophosphate in the chloroplast. AMP aminohydrolase (EC 3.5.4.17, 3.5.4.6), encoded by Potri.006G102000 or Potri.016G119300 or Potri.010G034800. Rhea 14777, 14778; KEGG R00181; MetaNetX MNXR190279. Evidence and GPR from Uniprot or BRENDA
- Guanosine triphosphate + Aspartate + Inosine 5-Monophosphate => Orthophosphate + Guanosine diphosphate + 2 H+, proton + adenylo-succinate in the chloroplast. IMP_L-Aspartate ligase (EC 6.3.4.4), encoded by T459_06304 or T459_06305 or T459_26483 or lcl_AYRZ02000002.1_prot_PHT91192.1_2239 or lcl_AYRZ02000010.1_prot_PHT71379.1_1881. Rhea 15753, 15754; KEGG R01135; MetaNetX MNXR192666.
- Adenosine 5-triphosphate + 3 H+, proton + Adenosine 5-phosphosulfate => Adenosine 5-diphosphate + 3'-Phosphoadenylyl sulfate in the chloroplast. ATP:adenylylsulfate 3'-phosphotransferase (EC 2.7.1.25), encoded by APK or APK4 or AKN2. Rhea 24152, 24153; KEGG R00509; MetaNetX MNXR190488. Imported from aragem model, gpr from Uniprot
- Adenosine 5-triphosphate + H+, proton + dGDP => Adenosine 5-diphosphate + dGTP in the chloroplast. ATP:dGDP phosphotransferase (EC 2.7.4.6), encoded by NDPK3 or NDPK2 or AT4G23900. Rhea 27690, 27691; KEGG R01857; MetaNetX MNXR96118.
- alpha-D-Ribose 1-phosphate <=> 2 H+, proton + D-Ribose 5-phosphate in the chloroplast. D-Ribose 1,5-phosphomutase (EC 5.4.2.2), encoded by PGM. Rhea 18793, 18794; KEGG R01057; MetaNetX MNXR189820.
- Guanosine diphosphate + 3 H+, proton + Thioredoxin => H2O, water + dGDP + Thioredoxin disulfide in the chloroplast. 2'-deoxyguanosine 5'-diphosphate:oxidized-thioredoxin 2'-oxidoreductase (EC 1.17.4.1), no gene assigned. KEGG R02019; MetaNetX MNXR146321. Evidence and GPR from Uniprot or BRENDA
- H2O, water + Guanosine triphosphate => Orthophosphate + Guanosine diphosphate + H+, proton in the chloroplast. GTP phosphohydrolase (EC 3.6.1.5, 3.6.5.1, 3.6.5.2, 3.6.5.3), encoded by OtCpg00250. Rhea 19669, 19670; KEGG R00335; MetaNetX MNXR188537. Imported from aragem model, gpr from Uniprot
- H2O, water + Guanosine 3',5'-bis(diphosphate) <=> Diphosphate, Pyrophosphate + Guanosine diphosphate + H+, proton in the chloroplast. guanosine-3',5'-bis(diphosphate) 3'-diphosphohydrolase (EC 3.1.7.2), encoded by GRMZM2G086714_T01.CDS or GRMZM2G106931_T01.CDS. Rhea 14253, 14254; KEGG R00336; MetaNetX MNXR188692. Evidence and GPR from Uniprot or BRENDA
- H2O, water + NAD+ + H+, proton + Inosine 5-Monophosphate <=> NADH + Xanthosine 5'-phosphate in the chloroplast. IMP:NAD+ oxidoreductase (EC 1.1.1.205), encoded by GRMZM2G035042_T01.CDS. Rhea 11708, 11709; KEGG R01130; MetaNetX MNXR188253. Evidence and GPR from Uniprot or BRENDA
- H2O, water + Adenosine 5-triphosphate + Glutamine + Xanthosine 5'-phosphate => Diphosphate, Pyrophosphate + Adenosine 5-monophosphate + Glutamate + 2 H+, proton + GMP in the chloroplast. xanthosine-5'-phosphate:L-glutamine amido-ligase (AMP-forming) (EC 6.3.5.2), encoded by GRMZM2G029573_T02.CDS or GRMZM2G029573_T03.CDS or GRMZM2G029573_T04.CDS or GRMZM2G147450_T03.CDS or GRMZM2G147450_T01.CDS or GRMZM2G147450_T02.CDS or GRMZM2G029573_T01.CDS. Rhea 11680, 11681; KEGG R01231; MetaNetX MNXR188149. Evidence and GPR from Uniprot or BRENDA
- Adenosine 5-triphosphate + H+, proton + Guanosine => Adenosine 5-diphosphate + GMP in the chloroplast. ATP:guanosine 5'-phosphotransferase (EC 2.7.1.73), no gene assigned. Rhea 27710, 27711; KEGG R01228; MetaNetX MNXR188159. Evidence and GPR from Uniprot or BRENDA
- H2O, water + GMP => Orthophosphate + 2 H+, proton + Guanosine in the chloroplast. guanosine 5'-monophosphate phosphohydrolase (EC 3.1.3.5), encoded by GRMZM2G044819_T01.CDS or GRMZM2G044819_T02.CDS or GRMZM2G044819_T03.CDS. Rhea 27714, 27715; KEGG R01227; MetaNetX MNXR188143. Evidence and GPR from Uniprot or BRENDA
- Adenosine 5-triphosphate + Ammonia + Xanthosine 5'-phosphate => Diphosphate, Pyrophosphate + Adenosine 5-monophosphate + 2 H+, proton + GMP in the chloroplast. xanthosine-5'-phosphate:ammonia ligase (AMP-forming) (EC 6.3.5.2), no gene assigned. Rhea 18301, 18302; KEGG R01230; MetaNetX MNXR188147. Evidence and GPR from Uniprot or BRENDA
- Adenosine 5-triphosphate + Guanosine diphosphate => Adenosine 5-diphosphate + Guanosine triphosphate in the chloroplast. ATP:GDP phosphotransferase (EC 2.7.4.6), encoded by T459_10030 or T459_17786 or lcl_AYRZ02000001.1_prot_PHT92251.1_133 or lcl_AYRZ02000001.1_prot_PHT96056.1_3938. Rhea 27686, 27687; KEGG R00330; MetaNetX MNXR190718.
- Adenosine 5-triphosphate + Guanosine triphosphate => Adenosine 5-monophosphate + Guanosine 3'-diphosphate 5'-triphosphate in the chloroplast. ATP:GTP 3'-diphosphotransferase (EC 2.7.6.5), encoded by RSH3 or CRSH or RSH2 or RSH1. Rhea 22088, 22089; KEGG R00429; MetaNetX MNXR188173. Imported from aragem model, gpr from Uniprot
- H2O, water + ADP-ribose => Adenosine 5-monophosphate + 4 H+, proton + D-Ribose 5-phosphate in the chloroplast. ADP-ribose ribophosphohydrolase (EC 3.6.1.13, 3.6.1.21, 3.6.1.53), encoded by NUDX23 or NUDX14. Rhea 10412, 10413; KEGG R01054; MetaNetX MNXR152012. Imported from aragem model, gpr from Uniprot
- H2O, water + ADP-ribose => Adenosine 5-monophosphate + 2 H+, proton + alpha-D-Ribose 1-phosphate in the chloroplast. rxn01375 (EC 3.6.1.21), encoded by NUDX14. KEGG R01885; MetaNetX MNXR132688. Imported from aragem model, gpr from Uniprot
- adenylo-succinate => Adenosine 5-monophosphate + Fumarate in the chloroplast. N6-(1,2-dicarboxyethyl)AMP AMP-lyase (fumarate-forming) (EC 4.3.2.2), no gene assigned. Rhea 16853, 16854; KEGG R01083; MetaNetX MNXR190613.
- Adenosine 5-triphosphate + dADP => Adenosine 5-diphosphate + dATP in the chloroplast. ATP:dADP phosphotransferase (EC 2.7.4.6), encoded by T459_10030 or T459_17786 or lcl_AYRZ02000001.1_prot_PHT92251.1_133 or lcl_AYRZ02000001.1_prot_PHT96056.1_3938. Rhea 27674, 27675; KEGG R01137; MetaNetX MNXR101940.

Genes: T459_24499, T459_10030, T459_17786, lcl_AYRZ02000001.1_prot_PHT92251.1_133, lcl_AYRZ02000001.1_prot_PHT96056.1_3938, T459_03148, lcl_AYRZ02000006.1_prot_PHT78426.1_852, lcl_AYRZ02000001.1_prot_PHT93336.1_1218, T459_06304, T459_06305, T459_26483, lcl_AYRZ02000002.1_prot_PHT91192.1_2239, lcl_AYRZ02000010.1_prot_PHT71379.1_1881, APT1, OtCpg00250, RSH3, CRSH, RSH2, RSH1, APK, APK4, AKN2, NDPK3, NDPK2, AT4G23900, NUDX23, NUDX14, AT3G06200, PGM, GRMZM2G044819_T01.CDS, GRMZM2G044819_T02.CDS, GRMZM2G044819_T03.CDS, GRMZM2G144245_T01.CDS, GRMZM2G051842_T01.CDS, GRMZM2G171400_T01.CDS, GRMZM2G473104_T01.CDS, GRMZM2G072091_T01.CDS, GRMZM2G121128_T01.CDS, GRMZM2G051842_T02.CDS, GRMZM2G086714_T01.CDS, GRMZM2G106931_T01.CDS, GRMZM2G035042_T01.CDS, GRMZM2G029573_T02.CDS, GRMZM2G029573_T03.CDS, GRMZM2G029573_T04.CDS, GRMZM2G147450_T03.CDS, GRMZM2G147450_T01.CDS, GRMZM2G147450_T02.CDS, GRMZM2G029573_T01.CDS, GRMZM2G155626_T01.CDS, Potri.006G102000, Potri.016G119300, Potri.010G034800

Subsystem: Purine metabolism